130 (SBRG/bigg_models): Glycolysis/Gluconeogenesis
Organism: an organism or community that the file does not name
22 reactions and 33 genes.

- D-Glycerate 2-phosphate <-> H2O + Phosphoenolpyruvate in the cytosol. Enolase (EC 4.2.1.11), encoded by ECDH1ME8569_2689.
- Phosphoenolpyruvate + H+ + ADP -> ATP + Pyruvate in the cytosol. Pyruvate kinase (EC 2.7.1.40), encoded by ECDH1ME8569_1801 or ECDH1ME8569_1620.
- CoA + NAD+ + Pyruvate -> CO2 + NADH + Acetyl-CoA in the cytosol. Pyruvate dehydrogenase (EC 1.2.1, 1.2.1.51, 1.2.4.1), encoded by ECDH1ME8569_0108 and ECDH1ME8569_0109 and ECDH1ME8569_0110.
- H2O + ATP + Pyruvate -> 2 H+ + Phosphate + Phosphoenolpyruvate + AMP in the cytosol. Phosphoenolpyruvate synthase (EC 2.7.9.2), encoded by ECDH1ME8569_1646.
- D-Glucose 1-phosphate + H2O -> D-Glucose + Phosphate in the periplasm. Glucose-1-phosphatase (EC 3.1.3.10), encoded by ECDH1ME8569_0956.
- D-Glycerate 2-phosphate <-> 3-Phospho-D-glycerate in the cytosol. Phosphoglycerate mutase (EC 5.4.2.1, 5.4.2.11, 5.4.2.12), encoded by ECDH1ME8569_3497 or ECDH1ME8569_4252 or ECDH1ME8569_0708.
- ATP + 3-Phospho-D-glycerate <-> 3-Phospho-D-glyceroyl phosphate + ADP in the cytosol. Phosphoglycerate kinase (EC 2.7.2.3), encoded by ECDH1ME8569_2827.
- Glyceraldehyde 3-phosphate + Phosphate + NAD+ <-> H+ + 3-Phospho-D-glyceroyl phosphate + NADH in the cytosol. Glyceraldehyde-3-phosphate dehydrogenase (EC 1.2.1.12, 1.2.1.59), encoded by ECDH1ME8569_1723.
- D-Fructose 6-phosphate <-> Glyceraldehyde 3-phosphate + Dihydroxyacetone in the cytosol. Fructose 6-phosphate aldolase (EC 4.1.2), encoded by ECDH1ME8569_0778 or ECDH1ME8569_3815.
- D-Fructose 1,6-bisphosphate <-> Dihydroxyacetone phosphate + Glyceraldehyde 3-phosphate in the cytosol. Fructose-bisphosphate aldolase (EC 4.1.2.13), encoded by ECDH1ME8569_2031 or ECDH1ME8569_1717 or ECDH1ME8569_2826.
- Dihydroxyacetone phosphate <-> Glyceraldehyde 3-phosphate in the cytosol. Triose-phosphate isomerase (EC 5.3.1.1), encoded by ECDH1ME8569_3788.
- D-Fructose 1,6-bisphosphate + H2O -> Phosphate + D-Fructose 6-phosphate in the cytosol. Fructose-bisphosphatase (EC 3.1.3.11), encoded by ECDH1ME8569_3794 or ECDH1ME8569_4088 or ECDH1ME8569_2831.
- ATP + D-Fructose 6-phosphate -> D-Fructose 1,6-bisphosphate + H+ + ADP in the cytosol. Phosphofructokinase (EC 2.7.1.11), encoded by ECDH1ME8569_3785 or ECDH1ME8569_1667.
- D-Glucose 6-phosphate <-> D-Fructose 6-phosphate in the cytosol. Glucose-6-phosphate isomerase (EC 5.3.1.9), encoded by ECDH1ME8569_3881.
- H2O + D-Glucose 6-phosphate -> Phosphate + D-Glucose in the cytosol. Glucose-6-phosphate phosphatase (EC 3.1.3.58, 3.1.3.9), encoded by ECDH1ME8569_0775.
- ATP + D-Glucose -> ADP + H+ + D-Glucose 6-phosphate in the cytosol. Hexokinase (D-glucose:ATP) (EC 2.7.1.1, 2.7.1.2), encoded by ECDH1ME8569_2327.
- Glycogen -> branching glycogen in the cytosol. 1,4-alpha-glucan branching enzyme (glycogen -> bglycogen) (EC 2.4.1.18), encoded by ECDH1ME8569_3310.
- Phosphate + branching glycogen -> D-Glucose 1-phosphate in the cytosol. Glycogen phosphorylase (EC 2.4.1.1), encoded by ECDH1ME8569_3296 or ECDH1ME8569_3306.
- ATP + H+ + D-Glucose 1-phosphate -> ADPglucose + Diphosphate in the cytosol. Glucose-1-phosphate adenylyltransferase (EC 2.7.7.27), encoded by ECDH1ME8569_3308.
- ADPglucose -> Glycogen + H+ + ADP in the cytosol. Glycogen synthase (ADPGlc) (EC 2.4.1.21), encoded by ECDH1ME8569_3307.
- Glycogen + Phosphate -> D-Glucose 1-phosphate in the cytosol. Glycogen phosphorylase, encoded by ECDH1ME8569_3306 or ECDH1ME8569_3296.
- branching glycogen -> Glycogen in the cytosol. Glycogen debranching enzyme (bglycogen -> glycogen) (EC 2.4.1.18), encoded by ECDH1ME8569_3309.